Non-homologous end-joining - Hyphomicrobium denitrificans 1NES1
KEGG pathway hdt03450
Organism: Hyphomicrobium denitrificans 1NES1 (Prokaryotes > Bacteria > Alphaproteobacteria > Hyphomicrobium)
Derived from the reference map by orthology, which does not show that the pathway is active here.
Only part of this genome's gene assignments is listed here.
Class: Genetic Information Processing > Replication and repair

Nonhomologous end joining (NHEJ) eliminates DNA double-strand breaks (DSBs) by direct ligation. NHEJ involves binding of the KU heterodimer to double-stranded DNA ends, recruitment of DNA-PKcs (MRX complex in yeast), processing of ends, and recruitment of the DNA ligase IV (LIG4)-XRCC4 complex, which brings about ligation. A recent study shows that bacteria accomplish NHEJ using just two proteins (Ku and DNA ligase), whereas eukaryotes require many factors. NHEJ repairs DSBs at all stages of the cell cycle, bringing about the ligation of two DNA DSBs without the need for sequence homology, and so is error-prone.

Genes:
* HYPDE_32328: DNA polymerase LigD, polymerase domain-containing protein [K01971; EC 6.5.1.1]
* HYPDE_32333: DNA polymerase LigD, ligase domain-containing protein [K01971; EC 6.5.1.1]
